A KEGG organism pathway
Organism: Massilia litorea (Prokaryotes > Bacteria > Betaproteobacteria > Massilia)
Genes are placed on KEGG's reference pathway by orthology. The organism may not use every step.

Reaction sequence 1
1. Pyruvate => (S)-2-Acetolactate. (S)-2-Acetolactate + CO2 <=> 2 Pyruvate (R00226, EC 2.2.1.6). Catalysed by acetolactate synthase I/II/III large subunit: LPB04_01165, LPB04_13085; acetolactate synthase I/III small subunit: ilvN (LPB04_13090).
2. (S)-2-Acetolactate <=> 3-Hydroxy-3-methyl-2-oxobutanoic acid (R05071, EC 1.1.1.86). Catalysed by ketol-acid reductoisomerase: ilvC (LPB04_13095).
3. 3-Hydroxy-3-methyl-2-oxobutanoic acid => (R)-2,3-Dihydroxy-3-methylbutanoate. (R)-2,3-Dihydroxy-3-methylbutanoate + NADP+ <=> 3-Hydroxy-3-methyl-2-oxobutanoic acid + NADPH + H+ (R04440, EC 1.1.1.86). Catalysed by ketol-acid reductoisomerase: ilvC.
Alternative to steps 2-3: (S)-2-Acetolactate => (R)-2,3-Dihydroxy-3-methylbutanoate. (R)-2,3-Dihydroxy-3-methylbutanoate + NADP+ <=> (S)-2-Acetolactate + NADPH + H+ (R04439, EC 1.1.1.86). Catalysed by ketol-acid reductoisomerase: ilvC.
4. (R)-2,3-Dihydroxy-3-methylbutanoate => 3-Methyl-2-oxobutanoic acid. (R)-2,3-Dihydroxy-3-methylbutanoate <=> 3-Methyl-2-oxobutanoic acid + H2O (R04441, EC 4.2.1.9). Catalysed by dihydroxy-acid dehydratase: ilvD (LPB04_10270), ilvD (LPB04_19660).
5. 3-Methyl-2-oxobutanoic acid <=> L-Valine. L-Valine + 2-Oxoglutarate <=> 3-Methyl-2-oxobutanoic acid + L-Glutamate (R01214, EC 2.6.1.42). Catalysed by branched-chain amino acid aminotransferase: LPB04_17055.
6. New starting compound: 2-Oxobutanoate => (S)-2-Aceto-2-hydroxybutanoate. Pyruvate + 2-Oxobutanoate <=> (S)-2-Aceto-2-hydroxybutanoate + CO2 (R08648, EC 2.2.1.6). Catalysed by acetolactate synthase I/II/III large subunit: LPB04_01165, LPB04_13085; acetolactate synthase I/III small subunit: ilvN.
7. (S)-2-Aceto-2-hydroxybutanoate <=> (R)-3-Hydroxy-3-methyl-2-oxopentanoate (R05069, EC 1.1.1.86). Catalysed by ketol-acid reductoisomerase: ilvC.
8. (R)-3-Hydroxy-3-methyl-2-oxopentanoate => (R)-2,3-Dihydroxy-3-methylpentanoate. (R)-2,3-Dihydroxy-3-methylpentanoate + NADP+ <=> (R)-3-Hydroxy-3-methyl-2-oxopentanoate + NADPH + H+ (R05068, EC 1.1.1.86). Catalysed by ketol-acid reductoisomerase: ilvC.
9. (R)-2,3-Dihydroxy-3-methylpentanoate => (S)-3-Methyl-2-oxopentanoic acid. (R)-2,3-Dihydroxy-3-methylpentanoate <=> (S)-3-Methyl-2-oxopentanoic acid + H2O (R05070, EC 4.2.1.9). Catalysed by dihydroxy-acid dehydratase: ilvD.
10. (S)-3-Methyl-2-oxopentanoic acid <=> L-Isoleucine. L-Isoleucine + 2-Oxoglutarate <=> (S)-3-Methyl-2-oxopentanoic acid + L-Glutamate (R02199, EC 2.6.1.42). Catalysed by branched-chain amino acid aminotransferase: LPB04_17055.

Reaction sequence 2
1. L-Aspartate => 4-Phospho-L-aspartate. ATP + L-Aspartate <=> ADP + 4-Phospho-L-aspartate (R00480, EC 2.7.2.4). Catalysed by aspartate kinase: LPB04_20295.
2. 4-Phospho-L-aspartate => L-Aspartate 4-semialdehyde. L-Aspartate 4-semialdehyde + Orthophosphate + NADP+ <=> 4-Phospho-L-aspartate + NADPH + H+ (R02291, EC 1.2.1.11). Catalysed by aspartate-semialdehyde dehydrogenase: asd (LPB04_12225).
3. L-Aspartate 4-semialdehyde => (2S,4S)-4-Hydroxy-2,3,4,5-tetrahydrodipicolinate. L-Aspartate 4-semialdehyde + Pyruvate <=> (2S,4S)-4-Hydroxy-2,3,4,5-tetrahydrodipicolinate + H2O (R10147, EC 4.3.3.7). Catalysed by 4-hydroxy-tetrahydrodipicolinate synthase: LPB04_11985.
4. (2S,4S)-4-Hydroxy-2,3,4,5-tetrahydrodipicolinate => 2,3,4,5-Tetrahydrodipicolinate. 2,3,4,5-Tetrahydrodipicolinate + NAD+ + H2O <=> (2S,4S)-4-Hydroxy-2,3,4,5-tetrahydrodipicolinate + NADH + H+ (R04198, EC 1.17.1.8). Catalysed by 4-hydroxy-tetrahydrodipicolinate reductase: dapB (LPB04_07635). Alternatively: 2,3,4,5-Tetrahydrodipicolinate + NADP+ + H2O <=> (2S,4S)-4-Hydroxy-2,3,4,5-tetrahydrodipicolinate + NADPH + H+ (R04199, EC 1.17.1.8). Catalysed by 4-hydroxy-tetrahydrodipicolinate reductase: dapB.
5. 2,3,4,5-Tetrahydrodipicolinate => N-Succinyl-2-L-amino-6-oxoheptanedioate. Succinyl-CoA + 2,3,4,5-Tetrahydrodipicolinate + H2O <=> CoA + N-Succinyl-2-L-amino-6-oxoheptanedioate (R04365, EC 2.3.1.117). Catalysed by 2,3,4,5-tetrahydropyridine-2,6-dicarboxylate N-succinyltransferase: dapD (LPB04_13670).
6. N-Succinyl-2-L-amino-6-oxoheptanedioate => N-Succinyl-LL-2,6-diaminoheptanedioate. N-Succinyl-LL-2,6-diaminoheptanedioate + 2-Oxoglutarate <=> N-Succinyl-2-L-amino-6-oxoheptanedioate + L-Glutamate (R04475, EC 2.6.1.17). Catalysed by N-succinyldiaminopimelate aminotransferase: LPB04_13675.
7. N-Succinyl-LL-2,6-diaminoheptanedioate => LL-2,6-Diaminoheptanedioate. N-Succinyl-LL-2,6-diaminoheptanedioate + H2O <=> Succinate + LL-2,6-Diaminoheptanedioate (R02734, EC 3.5.1.18). Catalysed by succinyl-diaminopimelate desuccinylase: dapE (LPB04_13650).
8. LL-2,6-Diaminoheptanedioate <=> meso-2,6-Diaminoheptanedioate (R02735, EC 5.1.1.7). Catalysed by diaminopimelate epimerase: dapF (LPB04_07125).
9. meso-2,6-Diaminoheptanedioate => L-Lysine. meso-2,6-Diaminoheptanedioate <=> L-Lysine + CO2 (R00451, EC 4.1.1.20). Catalysed by diaminopimelate decarboxylase: lysA (LPB04_03720), LPB04_06570.

Reaction sequence 3
1. 5-Phospho-alpha-D-ribose 1-diphosphate => 1-(5-Phospho-D-ribosyl)-ATP. 1-(5-Phospho-D-ribosyl)-ATP + Diphosphate <=> ATP + 5-Phospho-alpha-D-ribose 1-diphosphate (R01071, EC 2.4.2.17). Catalysed by ATP phosphoribosyltransferase: LPB04_05305; ATP phosphoribosyltransferase regulatory subunit: LPB04_12790.
2. 1-(5-Phospho-D-ribosyl)-ATP => Phosphoribosyl-AMP. 1-(5-Phospho-D-ribosyl)-ATP + H2O <=> Phosphoribosyl-AMP + Diphosphate (R04035, EC 3.6.1.31). Catalysed by phosphoribosyl-ATP pyrophosphohydrolase: LPB04_05260.
3. Phosphoribosyl-AMP => 5-(5-Phospho-D-ribosylaminoformimino)-1-(5-phosphoribosyl)-imidazole-4-carboxamide. Phosphoribosyl-AMP + H2O <=> 5-(5-Phospho-D-ribosylaminoformimino)-1-(5-phosphoribosyl)-imidazole-4-carboxamide (R04037, EC 3.5.4.19). Catalysed by phosphoribosyl-AMP cyclohydrolase: hisI (LPB04_05265).
4. 5-(5-Phospho-D-ribosylaminoformimino)-1-(5-phosphoribosyl)-imidazole-4-carboxamide <=> N-(5'-Phospho-D-1'-ribulosylformimino)-5-amino-1-(5''-phospho-D-ribosyl)-4-imidazolecarboxamide (R04640, EC 5.3.1.16). Catalysed by phosphoribosylformimino-5-aminoimidazole carboxamide ribotide isomerase: hisA (LPB04_05275).
5. N-(5'-Phospho-D-1'-ribulosylformimino)-5-amino-1-(5''-phospho-D-ribosyl)-4-imidazolecarboxamide => D-erythro-1-(Imidazol-4-yl)glycerol 3-phosphate. N-(5'-Phospho-D-1'-ribulosylformimino)-5-amino-1-(5''-phospho-D-ribosyl)-4-imidazolecarboxamide + L-Glutamine <=> D-erythro-1-(Imidazol-4-yl)glycerol 3-phosphate + 1-(5'-Phosphoribosyl)-5-amino-4-imidazolecarboxamide + L-Glutamate (R04558, EC 4.3.2.10). Catalysed by imidazole glycerol-phosphate synthase subunit HisF: hisF (LPB04_05270), hisF (LPB04_23400); imidazole glycerol-phosphate synthase subunit HisH: hisH (LPB04_05280), hisH (LPB04_23405).
6. D-erythro-1-(Imidazol-4-yl)glycerol 3-phosphate => 3-(Imidazol-4-yl)-2-oxopropyl phosphate. D-erythro-1-(Imidazol-4-yl)glycerol 3-phosphate <=> 3-(Imidazol-4-yl)-2-oxopropyl phosphate + H2O (R03457, EC 4.2.1.19). Catalysed by imidazoleglycerol-phosphate dehydratase: hisB (LPB04_05285).
7. 3-(Imidazol-4-yl)-2-oxopropyl phosphate => L-Histidinol phosphate. L-Histidinol phosphate + 2-Oxoglutarate <=> 3-(Imidazol-4-yl)-2-oxopropyl phosphate + L-Glutamate (R03243, EC 2.6.1.9). Catalysed by histidinol-phosphate aminotransferase: LPB04_05290, LPB04_22505.
8. L-Histidinol phosphate => L-Histidinol. L-Histidinol phosphate + H2O <=> L-Histidinol + Orthophosphate (R03013, EC 3.1.3.15). Catalysed by histidinol-phosphatase: LPB04_08020.
9. L-Histidinol => L-Histidinal. L-Histidinol + NAD+ <=> L-Histidinal + NADH + H+ (R03012, EC 1.1.1.23). Catalysed by histidinol dehydrogenase: hisD (LPB04_05300).
10. L-Histidinal => L-Histidine. L-Histidinal + H2O + NAD+ <=> L-Histidine + NADH + H+ (R01163, EC 1.1.1.23). Catalysed by histidinol dehydrogenase: hisD.

Reaction sequence 4
1. Phosphoenolpyruvate + D-Erythrose 4-phosphate => 2-Dehydro-3-deoxy-D-arabino-heptonate 7-phosphate. Phosphoenolpyruvate + D-Erythrose 4-phosphate + H2O <=> 2-Dehydro-3-deoxy-D-arabino-heptonate 7-phosphate + Orthophosphate (R01826, EC 2.5.1.54). Catalysed by 3-deoxy-7-phosphoheptulonate synthase: aroG (LPB04_00340), LPB04_09425.
2. 2-Dehydro-3-deoxy-D-arabino-heptonate 7-phosphate => 3-Dehydroquinate. 2-Dehydro-3-deoxy-D-arabino-heptonate 7-phosphate <=> 3-Dehydroquinate + Orthophosphate (R03083, EC 4.2.3.4). Catalysed by shikimate kinase / 3-dehydroquinate synthase: aroB (LPB04_03670).
3. 3-Dehydroquinate => 3-Dehydroshikimate. 3-Dehydroquinate <=> 3-Dehydroshikimate + H2O (R03084, EC 4.2.1.10). Catalysed by 3-dehydroquinate dehydratase II: aroQ (LPB04_08990), aroQ (LPB04_18600).
4. 3-Dehydroshikimate => Shikimate. Shikimate + NADP+ <=> 3-Dehydroshikimate + NADPH + H+ (R02413, EC 1.1.1.25). Catalysed by shikimate dehydrogenase: aroE (LPB04_09030).
5. Shikimate => Shikimate 3-phosphate. ATP + Shikimate <=> ADP + Shikimate 3-phosphate (R02412, EC 2.7.1.71). Catalysed by shikimate kinase / 3-dehydroquinate synthase: aroB.
6. Shikimate 3-phosphate => 5-O-(1-Carboxyvinyl)-3-phosphoshikimate. Phosphoenolpyruvate + Shikimate 3-phosphate <=> Orthophosphate + 5-O-(1-Carboxyvinyl)-3-phosphoshikimate (R03460, EC 2.5.1.19). Catalysed by 3-phosphoshikimate 1-carboxyvinyltransferase: aroA (LPB04_22495).
7. 5-O-(1-Carboxyvinyl)-3-phosphoshikimate => Chorismate. 5-O-(1-Carboxyvinyl)-3-phosphoshikimate <=> Chorismate + Orthophosphate (R01714, EC 4.2.3.5). Catalysed by chorismate synthase: aroC (LPB04_18990).

Reaction sequence 5
1. Chorismate => Anthranilate. Chorismate + Ammonia <=> Anthranilate + Pyruvate + H2O (R00985, EC 4.1.3.27). Catalysed by anthranilate synthase component I: LPB04_02615; anthranilate synthase component II: LPB04_02710. Alternatively: Chorismate + L-Glutamine <=> Anthranilate + Pyruvate + L-Glutamate (R00986, EC 4.1.3.27). Catalysed by anthranilate synthase component I: LPB04_02615; anthranilate synthase component II: LPB04_02710.
2. Anthranilate => N-(5-Phospho-D-ribosyl)anthranilate. N-(5-Phospho-D-ribosyl)anthranilate + Diphosphate <=> Anthranilate + 5-Phospho-alpha-D-ribose 1-diphosphate (R01073, EC 2.4.2.18). Catalysed by anthranilate phosphoribosyltransferase: trpD (LPB04_02715).
3. N-(5-Phospho-D-ribosyl)anthranilate <=> 1-(2-Carboxyphenylamino)-1-deoxy-D-ribulose 5-phosphate (R03509, EC 5.3.1.24). Catalysed by phosphoribosylanthranilate isomerase: LPB04_12240.
4. 1-(2-Carboxyphenylamino)-1-deoxy-D-ribulose 5-phosphate => Indoleglycerol phosphate. 1-(2-Carboxyphenylamino)-1-deoxy-D-ribulose 5-phosphate <=> Indoleglycerol phosphate + CO2 + H2O (R03508, EC 4.1.1.48). Catalysed by indole-3-glycerol phosphate synthase: trpC (LPB04_02725).
5. Indoleglycerol phosphate => L-Tryptophan. L-Serine + Indoleglycerol phosphate <=> L-Tryptophan + D-Glyceraldehyde 3-phosphate + H2O (R02722, EC 4.2.1.20). Catalysed by tryptophan synthase alpha chain: LPB04_12250; tryptophan synthase beta chain: trpB (LPB04_12245).

Reaction sequence 6
1. Glycerone phosphate <=> D-Glyceraldehyde 3-phosphate. D-Glyceraldehyde 3-phosphate <=> Glycerone phosphate (R01015, EC 5.3.1.1). Catalysed by triosephosphate isomerase (TIM): LPB04_13260.
2. D-Glyceraldehyde 3-phosphate <=> 3-Phospho-D-glyceroyl phosphate. D-Glyceraldehyde 3-phosphate + Orthophosphate + NAD+ <=> 3-Phospho-D-glyceroyl phosphate + NADH + H+ (R01061, EC 1.2.1.12). Catalysed by glyceraldehyde 3-phosphate dehydrogenase (phosphorylating): gap (LPB04_00395).
3. 3-Phospho-D-glyceroyl phosphate <=> 3-Phospho-D-glycerate. ATP + 3-Phospho-D-glycerate <=> ADP + 3-Phospho-D-glyceroyl phosphate (R01512, EC 2.7.2.3). Catalysed by phosphoglycerate kinase: LPB04_08160.
4. 3-Phospho-D-glycerate <=> 2-Phospho-D-glycerate. 2-Phospho-D-glycerate <=> 3-Phospho-D-glycerate (R01518, EC 5.4.2.11). Catalysed by 2,3-bisphosphoglycerate-dependent phosphoglycerate mutase: gpmA (LPB04_06985); 2,3-bisphosphoglycerate-dependent phosphoglycerate mutase: LPB04_02050.
5. 2-Phospho-D-glycerate <=> Phosphoenolpyruvate. 2-Phospho-D-glycerate <=> Phosphoenolpyruvate + H2O (R00658, EC 4.2.1.11). Catalysed by enolase 1/2/3: eno (LPB04_11885).
6. Phosphoenolpyruvate => Pyruvate. ATP + Pyruvate <=> ADP + Phosphoenolpyruvate (R00200, EC 2.7.1.40). Catalysed by pyruvate kinase: pyk (LPB04_08165), pyk (LPB04_14575).

Reaction sequence 7
1. L-Aspartate => 4-Phospho-L-aspartate. Reaction R00480 (LPB04_20295), as in step 1 of reaction sequence 2.
2. 4-Phospho-L-aspartate => L-Aspartate 4-semialdehyde. Reaction R02291 (asd), as in step 2 of reaction sequence 2.
3. L-Aspartate 4-semialdehyde => L-Homoserine. L-Homoserine + NAD+ <=> L-Aspartate 4-semialdehyde + NADH + H+ (R01773, EC 1.1.1.3). Catalysed by homoserine dehydrogenase: LPB04_12360. Alternatively: L-Homoserine + NADP+ <=> L-Aspartate 4-semialdehyde + NADPH + H+ (R01775, EC 1.1.1.3). Catalysed by homoserine dehydrogenase: LPB04_12360.
4. L-Homoserine => O-Phospho-L-homoserine. ATP + L-Homoserine <=> ADP + O-Phospho-L-homoserine (R01771, EC 2.7.1.39). Catalysed by homoserine kinase type II: LPB04_01895.
5. O-Phospho-L-homoserine => L-Threonine. O-Phospho-L-homoserine + H2O <=> L-Threonine + Orthophosphate (R01466, EC 4.2.3.1). Catalysed by threonine synthase: LPB04_18280.

Reaction sequence 8
1. D-Fructose 6-phosphate + D-Glyceraldehyde 3-phosphate <=> D-Erythrose 4-phosphate + D-Xylulose 5-phosphate (R01067, EC 2.2.1.1). Catalysed by transketolase: tkt (LPB04_00400), LPB04_15890, LPB04_15895.
2. D-Erythrose 4-phosphate + D-Fructose 6-phosphate <=> Sedoheptulose 7-phosphate + D-Glyceraldehyde 3-phosphate. Sedoheptulose 7-phosphate + D-Glyceraldehyde 3-phosphate <=> D-Erythrose 4-phosphate + D-Fructose 6-phosphate (R08575, EC 2.2.1.2). Catalysed by transaldolase: tal (LPB04_11370).
3. Sedoheptulose 7-phosphate + D-Glyceraldehyde 3-phosphate <=> D-Ribose 5-phosphate + D-Xylulose 5-phosphate (R01641, EC 2.2.1.1). Catalysed by transketolase: tkt, LPB04_15890, LPB04_15895.
4. D-Xylulose 5-phosphate <=> D-Ribulose 5-phosphate. D-Ribulose 5-phosphate <=> D-Xylulose 5-phosphate (R01529, EC 5.1.3.1). Catalysed by ribulose-phosphate 3-epimerase: rpe (LPB04_02605).
5. D-Ribulose 5-phosphate <=> D-Ribose 5-phosphate. D-Ribose 5-phosphate <=> D-Ribulose 5-phosphate (R01056, EC 5.3.1.6). Catalysed by ribose 5-phosphate isomerase A: rpiA (LPB04_11485).

Reaction sequence 9
1. Chorismate <=> Prephenate (R01715, EC 5.4.99.5). Catalysed by chorismate mutase / prephenate dehydratase: pheA (LPB04_22510).
2. Prephenate => Phenylpyruvate. Prephenate <=> Phenylpyruvate + H2O + CO2 (R01373, EC 4.2.1.51). Catalysed by chorismate mutase / prephenate dehydratase: pheA.
3. Phenylpyruvate => L-Phenylalanine. L-Phenylalanine + 2-Oxoglutarate <=> Phenylpyruvate + L-Glutamate (R00694, EC 2.6.1.1, 2.6.1.57, 2.6.1.9). Catalysed by aspartate aminotransferase: LPB04_14970; histidinol-phosphate aminotransferase: LPB04_05290, LPB04_22505; aromatic-amino-acid transaminase: LPB04_12830.

Reaction sequence 10
1. Chorismate => Prephenate. Reaction R01715 (pheA), as in step 1 of reaction sequence 9.
2. Prephenate => 3-(4-Hydroxyphenyl)pyruvate. Prephenate + NAD+ <=> 3-(4-Hydroxyphenyl)pyruvate + CO2 + NADH + H+ (R01728, EC 1.3.1.12). Catalysed by prephenate dehydrogenase: LPB04_22500.
3. 3-(4-Hydroxyphenyl)pyruvate => L-Tyrosine. L-Tyrosine + 2-Oxoglutarate <=> 3-(4-Hydroxyphenyl)pyruvate + L-Glutamate (R00734, EC 2.6.1.1, 2.6.1.57, 2.6.1.9). Catalysed by aspartate aminotransferase: LPB04_14970; histidinol-phosphate aminotransferase: LPB04_05290, LPB04_22505; aromatic-amino-acid transaminase: LPB04_12830.

Reaction sequence 11
1. Oxaloacetate + Acetyl-CoA => Citrate. Citrate + CoA <=> Acetyl-CoA + H2O + Oxaloacetate (R00351, EC 2.3.3.1, 2.3.3.5). Catalysed by citrate synthase: gltA (LPB04_12560); 2-methylcitrate synthase: prpC (LPB04_22035).
2. Citrate => Isocitrate. Citrate <=> cis-Aconitate + H2O (R01325, EC 4.2.1.3). Catalysed by aconitate hydratase: acnA (LPB04_12510); aconitate hydratase 2 / 2-methylisocitrate dehydratase: acnB (LPB04_17580). Then: Isocitrate <=> cis-Aconitate + H2O (R01900, EC 4.2.1.3). Catalysed by aconitate hydratase: acnA; aconitate hydratase 2 / 2-methylisocitrate dehydratase: acnB. Alternatively: Citrate <=> Isocitrate (R01324, EC 4.2.1.3). Catalysed by aconitate hydratase: acnA; aconitate hydratase 2 / 2-methylisocitrate dehydratase: acnB.
3. Isocitrate => 2-Oxoglutarate. Isocitrate + NADP+ <=> Oxalosuccinate + NADPH + H+ (R01899, EC 1.1.1.42). Catalysed by isocitrate dehydrogenase: icd (LPB04_22090), LPB04_22100. Then: Oxalosuccinate <=> 2-Oxoglutarate + CO2 (R00268, EC 1.1.1.42). Catalysed by isocitrate dehydrogenase: icd, LPB04_22100. Alternatively: Isocitrate + NADP+ <=> 2-Oxoglutarate + CO2 + NADPH + H+ (R00267, EC 1.1.1.42). Catalysed by isocitrate dehydrogenase: icd, LPB04_22100.

Reaction sequence 12
1. L-Glutamate => L-Glutamyl 5-phosphate. ATP + L-Glutamate <=> ADP + L-Glutamyl 5-phosphate (R00239, EC 2.7.2.11). Catalysed by glutamate 5-kinase: LPB04_00560.
2. L-Glutamyl 5-phosphate => L-Glutamate 5-semialdehyde. L-Glutamate 5-semialdehyde + Orthophosphate + NADP+ <=> L-Glutamyl 5-phosphate + NADPH + H+ (R03313, EC 1.2.1.41). Catalysed by glutamate-5-semialdehyde dehydrogenase: LPB04_07675.
3. L-Glutamate 5-semialdehyde => (S)-1-Pyrroline-5-carboxylate. L-Glutamate 5-semialdehyde <=> (S)-1-Pyrroline-5-carboxylate + H2O (R03314). Non-enzymatic.
4. (S)-1-Pyrroline-5-carboxylate => L-Proline. L-Proline + NADP+ <=> (S)-1-Pyrroline-5-carboxylate + NADPH + H+ (R01251, EC 1.5.1.2). Catalysed by pyrroline-5-carboxylate reductase: LPB04_01475.

Reaction sequence 13
1. Carbamoyl phosphate + L-Ornithine => L-Citrulline. Carbamoyl phosphate + L-Ornithine <=> Orthophosphate + L-Citrulline (R01398, EC 2.1.3.3). Catalysed by ornithine carbamoyltransferase: argF (LPB04_21865).
2. L-Citrulline + L-Aspartate => N-(L-Arginino)succinate. ATP + L-Citrulline + L-Aspartate <=> AMP + Diphosphate + N-(L-Arginino)succinate (R01954, EC 6.3.4.5). Catalysed by argininosuccinate synthase: LPB04_21870.
3. N-(L-Arginino)succinate => L-Arginine + Fumarate. N-(L-Arginino)succinate <=> Fumarate + L-Arginine (R01086, EC 4.3.2.1). Catalysed by argininosuccinate lyase: argH (LPB04_08735).

Reaction sequence 14
1. L-Serine => O-Acetyl-L-serine. L-Serine + Acetyl-CoA <=> O-Acetyl-L-serine + CoA (R00586, EC 2.3.1.30). Catalysed by serine O-acetyltransferase: LPB04_03410, cysE (LPB04_20370).
2. O-Acetyl-L-serine + Hydrogen sulfide => L-Cysteine. O-Acetyl-L-serine + Hydrogen sulfide <=> L-Cysteine + Acetate (R00897, EC 2.5.1.47). Catalysed by cysteine synthase: cysK (LPB04_08245).

Reaction sequence 15
1. L-Serine + L-Homocysteine => L-Cystathionine. L-Serine + L-Homocysteine <=> L-Cystathionine + H2O (R01290, EC 4.2.1.22). Catalysed by cystathionine beta-synthase: LPB04_22055.
2. L-Cystathionine => L-Cysteine. L-Cystathionine + H2O <=> L-Cysteine + Ammonia + 2-Oxobutanoate (R01001, EC 4.4.1.1). Catalysed by cystathionine gamma-lyase: LPB04_22060.

Reaction sequence 16 (genes listed for only part of it)
1. L-Aspartate => 4-Phospho-L-aspartate. Reaction R00480 (LPB04_20295), as in step 1 of reaction sequence 2.
2. 4-Phospho-L-aspartate => L-Aspartate 4-semialdehyde. Reaction R02291 (asd), as in step 2 of reaction sequence 2.
3. L-Aspartate 4-semialdehyde => L-Homoserine. Reaction R01773 (LPB04_12360), as in step 3 of reaction sequence 7. Alternatively: Reaction R01775 (LPB04_12360), as in step 3 of reaction sequence 7.
4. L-Homoserine => O-Succinyl-L-homoserine. Succinyl-CoA + L-Homoserine <=> CoA + O-Succinyl-L-homoserine (R01777, EC 2.3.1.46). Catalysed by homoserine O-acetyltransferase/O-succinyltransferase: LPB04_02365.
5. O-Succinyl-L-homoserine => L-Cystathionine. Reaction R03260. No gene is listed for this step.
6. From the product of step 3: L-Homoserine => O-Phospho-L-homoserine. Reaction R01771 (LPB04_01895), as in step 4 of reaction sequence 7.
7. O-Phospho-L-homoserine => L-Cystathionine. Reaction R13363. No gene is listed for this step.
8. L-Cystathionine => L-Homocysteine. L-Cystathionine + H2O <=> L-Homocysteine + Ammonia + Pyruvate (R01286, EC 4.4.1.13). Catalysed by cysteine-S-conjugate beta-lyase: LPB04_19490.
9. L-Homocysteine => L-Methionine. 5-Methyltetrahydrofolate + L-Homocysteine <=> Tetrahydrofolate + L-Methionine (R00946, EC 2.1.1.13). Catalysed by 5-methyltetrahydrofolate--homocysteine methyltransferase: metH (LPB04_02195). Alternatively: 5-Methyltetrahydropteroyltri-L-glutamate + L-Homocysteine <=> Tetrahydropteroyltri-L-glutamate + L-Methionine (R04405, EC 2.1.1.14). Catalysed by 5-methyltetrahydropteroyltriglutamate--homocysteine methyltransferase: metE (LPB04_11775).

Reaction sequence 17 (genes listed for only part of it)
1. L-Glutamate => N-Acetyl-L-glutamate. Acetyl-CoA + L-Glutamate <=> CoA + N-Acetyl-L-glutamate (R00259, EC 2.3.1.1). Catalysed by glutamate N-acetyltransferase / amino-acid N-acetyltransferase: argJ (LPB04_01020); amino-acid N-acetyltransferase: argA (LPB04_11530).
2. N-Acetyl-L-glutamate => N-Acetyl-L-glutamate 5-phosphate. ATP + N-Acetyl-L-glutamate <=> ADP + N-Acetyl-L-glutamate 5-phosphate (R02649, EC 2.7.2.8). Catalysed by acetylglutamate kinase: argB (LPB04_06155).
3. N-Acetyl-L-glutamate 5-phosphate => N-Acetyl-L-glutamate 5-semialdehyde. N-Acetyl-L-glutamate 5-semialdehyde + Orthophosphate + NADP+ <=> N-Acetyl-L-glutamate 5-phosphate + NADPH + H+ (R03443, EC 1.2.1.38). Catalysed by N-acetyl-gamma-glutamyl-phosphate reductase: LPB04_02090.
4. N-Acetyl-L-glutamate 5-semialdehyde => N-Acetylornithine. Reaction R02283. No gene is listed for this step.
5. N-Acetylornithine => L-Ornithine. N-Acetylornithine + L-Glutamate <=> L-Ornithine + N-Acetyl-L-glutamate (R02282, EC 2.3.1.35). Catalysed by glutamate N-acetyltransferase / amino-acid N-acetyltransferase: argJ.

Reaction sequence 18 (genes listed for only part of it)
1. Pyruvate => (R)-2-Methylmalate. Reaction R07399. No gene is listed for this step.
2. (R)-2-Methylmalate => 2-Methylmaleate. (R)-2-Methylmalate <=> 2-Methylmaleate + H2O (R03896, EC 4.2.1.35). Catalysed by 3-isopropylmalate/(R)-2-methylmalate dehydratase large subunit: leuC (LPB04_12210), leuC (LPB04_14735); 3-isopropylmalate/(R)-2-methylmalate dehydratase small subunit: leuD (LPB04_12215), leuD (LPB04_14740).
3. 2-Methylmaleate => D-erythro-3-Methylmalate. 2-Methylmaleate + H2O <=> D-erythro-3-Methylmalate (R03898, EC 4.2.1.35). Catalysed by 3-isopropylmalate/(R)-2-methylmalate dehydratase large subunit: leuC; 3-isopropylmalate/(R)-2-methylmalate dehydratase small subunit: leuD.
4. D-erythro-3-Methylmalate => 2-Oxobutanoate. 2-Oxobutanoate + CO2 + NADH + H+ <=> D-erythro-3-Methylmalate + NAD+ (R00994, EC 1.1.1.85). Catalysed by 3-isopropylmalate dehydrogenase: leuB (LPB04_12220).

Reaction sequence 19 (genes listed for only part of it)
1. 3-Phospho-D-glycerate <=> 3-Phosphonooxypyruvate. 3-Phospho-D-glycerate + NAD+ <=> 3-Phosphonooxypyruvate + NADH + H+ (R01513, EC 1.1.1.95). Catalysed by D-3-phosphoglycerate dehydrogenase / 2-oxoglutarate reductase: LPB04_01660, LPB04_04995.
2. 3-Phosphonooxypyruvate <=> O-Phospho-L-serine. O-Phospho-L-serine + 2-Oxoglutarate <=> 3-Phosphonooxypyruvate + L-Glutamate (R04173, EC 2.6.1.52). Catalysed by phosphoserine aminotransferase: serC (LPB04_22515).
3. O-Phospho-L-serine => L-Serine. Reaction R00582. No gene is listed for this step.

Reaction sequence 20 (genes listed for only part of it)
1. D-Ribulose 5-phosphate + Formaldehyde <=> D-arabino-Hex-3-ulose 6-phosphate. Reaction R05338. No gene is listed for this step.
2. D-arabino-Hex-3-ulose 6-phosphate <=> D-Fructose 6-phosphate. Reaction R05339. No gene is listed for this step.
3. D-Fructose 6-phosphate <=> D-Fructose 1,6-bisphosphate. ATP + D-Fructose 6-phosphate <=> ADP + D-Fructose 1,6-bisphosphate (R00756, EC 2.7.1.11). Catalysed by ATP-dependent phosphofructokinase / diphosphate-dependent phosphofructokinase: LPB04_08035, LPB04_18375.
4. D-Fructose 1,6-bisphosphate <=> D-Glyceraldehyde 3-phosphate. D-Fructose 1,6-bisphosphate <=> Glycerone phosphate + D-Glyceraldehyde 3-phosphate (R01068, EC 4.1.2.13). Catalysed by fructose-bisphosphate aldolase, class II: LPB04_08170.

Further reactions
L-Threonine => 2-Oxobutanoate. L-Threonine <=> 2-Oxobutanoate + Ammonia (R00996, EC 4.3.1.19). Catalysed by threonine dehydratase: ilvA (LPB04_03500); L-serine/L-threonine ammonia-lyase: LPB04_12910.
L-Methionine => S-Adenosyl-L-methionine. Orthophosphate + Diphosphate + S-Adenosyl-L-methionine <=> ATP + L-Methionine + H2O (R00177, EC 2.5.1.6). Catalysed by S-adenosylmethionine synthetase: LPB04_07140.
S-Adenosyl-L-homocysteine => S-Ribosyl-L-homocysteine. S-Adenosyl-L-homocysteine + H2O <=> S-Ribosyl-L-homocysteine + Adenine (R00194, EC 3.2.2.9). Catalysed by adenosylhomocysteine nucleosidase: LPB04_05980.
Prephenate => L-Arogenate. Oxaloacetate + L-Arogenate <=> L-Aspartate + Prephenate (R01731, EC 2.6.1.57). Catalysed by aromatic-amino-acid transaminase: LPB04_12830.
L-Arogenate => L-Phenylalanine. L-Arogenate <=> L-Phenylalanine + H2O + CO2 (R00691, EC 4.2.1.51). Catalysed by chorismate mutase / prephenate dehydratase: pheA.
D-Ribose 5-phosphate => 5-Phospho-alpha-D-ribose 1-diphosphate. ATP + D-Ribose 5-phosphate <=> AMP + 5-Phospho-alpha-D-ribose 1-diphosphate (R01049, EC 2.7.6.1). Catalysed by ribose-phosphate pyrophosphokinase: LPB04_03625.
3-Methyl-2-oxobutanoic acid => alpha-Isopropylmalate. alpha-Isopropylmalate + CoA <=> Acetyl-CoA + 3-Methyl-2-oxobutanoic acid + H2O (R01213, EC 2.3.3.13). Catalysed by 2-isopropylmalate synthase: LPB04_13110, leuA (LPB04_17110).
alpha-Isopropylmalate => (2R,3S)-3-Isopropylmalate. (2R,3S)-3-Isopropylmalate <=> alpha-Isopropylmalate (R10170, EC 4.2.1.33). Catalysed by 3-isopropylmalate/(R)-2-methylmalate dehydratase large subunit: leuC; 3-isopropylmalate/(R)-2-methylmalate dehydratase small subunit: leuD.
(2R,3S)-3-Isopropylmalate => 4-Methyl-2-oxopentanoate. (2R,3S)-3-Isopropylmalate + NAD+ <=> 4-Methyl-2-oxopentanoate + CO2 + NADH + H+ (R10052, EC 1.1.1.85). Catalysed by 3-isopropylmalate dehydrogenase: leuB.
L-Aspartate <=> Oxaloacetate. L-Aspartate + 2-Oxoglutarate <=> Oxaloacetate + L-Glutamate (R00355, EC 2.6.1.1). Catalysed by aspartate aminotransferase: LPB04_14970.
L-Aspartate => L-Asparagine. ATP + L-Aspartate + L-Glutamine + H2O <=> AMP + Diphosphate + L-Asparagine + L-Glutamate (R00578, EC 6.3.5.4). Catalysed by asparagine synthase (glutamine-hydrolysing): LPB04_06630, LPB04_17825.
L-Glutamate => L-Glutamine. ATP + L-Glutamate + Ammonia <=> ADP + Orthophosphate + L-Glutamine (R00253, EC 6.3.1.2). Catalysed by glutamine synthetase: LPB04_07960, LPB04_07990.
L-Glutamine => L-Glutamate. 2 L-Glutamate + NADP+ <=> L-Glutamine + 2-Oxoglutarate + NADPH + H+ (R00114, EC 1.4.1.13). Catalysed by glutamate synthase (NADPH) large chain: LPB04_05365; glutamate synthase (NADPH) small chain: LPB04_05360.
L-Threonine <=> Glycine. L-Threonine <=> Glycine + Acetaldehyde (R00751, EC 4.1.2.48). Catalysed by threonine aldolase: ltaE (LPB04_13030).
Glycine <=> L-Serine. 5,10-Methylenetetrahydrofolate + Glycine + H2O <=> Tetrahydrofolate + L-Serine (R00945, EC 2.1.2.1). Catalysed by glycine hydroxymethyltransferase: LPB04_21655.
L-Serine => Pyruvate. L-Serine <=> Pyruvate + Ammonia (R00220, EC 4.3.1.17, 4.3.1.19). Catalysed by L-serine dehydratase: LPB04_18285; threonine dehydratase: ilvA; L-serine/L-threonine ammonia-lyase: LPB04_12910.
2-Oxoglutarate <=> L-Glutamate. L-Alanine + 2-Oxoglutarate <=> Pyruvate + L-Glutamate (R00258, EC 2.6.1.2). Catalysed by alanine-synthesizing transaminase: LPB04_12355.
(S)-1-Pyrroline-5-carboxylate => L-Proline. L-Proline + NAD+ <=> (S)-1-Pyrroline-5-carboxylate + NADH + H+ (R01248, EC 1.5.1.2). Catalysed by pyrroline-5-carboxylate reductase: LPB04_01475.
O-Phospho-L-serine => L-Cysteine. O-Phospho-L-serine + Hydrogen sulfide <=> L-Cysteine + Orthophosphate (R07274, EC 2.5.1.47). Catalysed by cysteine synthase: cysK.
O-Acetyl-L-serine => S-Sulfo-L-cysteine. O-Acetyl-L-serine + Thiosulfate <=> S-Sulfo-L-cysteine + Acetate (R03132, EC 2.5.1.144). Catalysed by S-sulfo-L-cysteine synthase (O-acetyl-L-serine-dependent): cysM (LPB04_22450).
L-Histidinol => L-Histidine. L-Histidinol + 2 NAD+ + H2O <=> L-Histidine + 2 NADH + 2 H+ (R01158, EC 1.1.1.23). Catalysed by histidinol dehydrogenase: hisD.
L-Leucine <=> 4-Methyl-2-oxopentanoate. L-Leucine + 2-Oxoglutarate <=> 4-Methyl-2-oxopentanoate + L-Glutamate (R01090, EC 2.6.1.42). Catalysed by branched-chain amino acid aminotransferase: LPB04_17055.

Name of this pathway: Biosynthesis of amino acids - Massilia litorea
KEGG pathway mlir01230
Class: Pathway map

This map presents a modular architecture of the biosynthesis pathways of twenty amino acids, which may be viewed as consisting of the core part and its extensions. The core part is the KEGG module for conversion of three-carbon compounds from glyceraldehyde-3P to pyruvate, together with the pathways around serine and glycine. This KEGG module is the most conserved one in the KEGG MODULE database and is found in almost all the completely sequenced genomes. The extensions are the pathways containing the reaction modules RM001, RM033, RM032, and RM002 for biosynthesis of branched-chain amino acids (left) and basic amino acids (bottom), and the pathways for biosynthesis of histidine and aromatic amino acids (top right). It is interesting to note that the so-called essential amino acids that cannot be synthesized in human and other organisms generally appear in these extensions. Furthermore, the bottom extension of basic amino acids appears to be most divergent containing multiple pathways for lysine biosynthesis and multiple gene sets for arginine biosynthesis.

Modules complete in this genome
Valine/isoleucine biosynthesis, pyruvate => valine / 2-oxobutanoate => isoleucine (M00019)
Cysteine biosynthesis, serine => cysteine (M00021)
Shikimate pathway, phosphoenolpyruvate + erythrose-4P => chorismate (M00022)
Tryptophan biosynthesis, chorismate => tryptophan (M00023)
Phenylalanine biosynthesis, chorismate => phenylpyruvate => phenylalanine (M00024)
Tyrosine biosynthesis, chorismate => HPP => tyrosine (M00025)
Histidine biosynthesis, PRPP => histidine (M00026)
Cysteine biosynthesis, homocysteine + serine => cysteine (M00338)
Citrate cycle, first carbon oxidation, oxaloacetate => 2-oxoglutarate (M00010)
Glycolysis, core module involving three-carbon compounds (M00002)
PRPP biosynthesis, ribose-5P => PRPP (M00005)
Pentose phosphate pathway, non-oxidative phase, fructose-6P => ribose-5P (M00007)
Proline biosynthesis, glutamate => proline (M00015)
Lysine biosynthesis, succinyl-DAP pathway, aspartate => lysine (M00016)
Threonine biosynthesis, aspartate => homoserine => threonine (M00018)
Isoleucine biosynthesis, threonine => 2-oxobutanoate => isoleucine (M00570)
Leucine biosynthesis, 2-oxoisovalerate => 2-oxoisocaproate (M00432)
Arginine biosynthesis, ornithine => arginine (M00844)
